cob(II)yrinate a,c-diamide biosynthesis II (late cobalt incorporation) in Isoalcanivorax pacificus
Subsystem of Alcanivorax-pacificus (paromita98/RECONSTRUCTION-OF-GENOME-SCALE-METABOLIC-MODEL), a genome-scale metabolic model of Isoalcanivorax pacificus. It holds 3 reactions and 1 gene.

reaction | equation | compartment | EC | gene rule | PMID
rxn02287_c0: S-Adenosyl-L-methionine:uroporphyrin-III C-methyltransferase | 2 S-Adenosyl-L-methionine + UroporphyrinogenIII <-> H+ + 2 S-Adenosyl-homocysteine + Precorrin 2 | cytosol | 2.1.1.107 | NZ_CP004387_1_2004264_2005643 | -
rxn05005_c0: S-adenosyl-L-methionine:uroporphyrinogen-III C-methyltransferase | S-Adenosyl-L-methionine + UroporphyrinogenIII <-> H+ + S-Adenosyl-homocysteine + Precorrin 1 | cytosol | 2.1.1.107 | NZ_CP004387_1_2004264_2005643 | -
rxn05006_c0: S-adenosyl-L-methionine:precorrin-1 C-methyltransferase | S-Adenosyl-L-methionine + Precorrin 1 <-> S-Adenosyl-homocysteine + Precorrin 2 | cytosol | 2.1.1.107 | NZ_CP004387_1_2004264_2005643 | -